# Cardiolipin Biosynthesis CL(i-13:0/i-13:0/i-18:0/a-25:0) (SMP0057427, PW058348)

Organism: Homo sapiens
Category: Disease

## Summary
Cardiolipin (CL) is an important component of the inner mitochondrial membrane where it constitutes about 20% of the total lipid composition. It is essential for the optimal function of numerous enzymes that are involved in mitochondrial energy metabolism. (Wikipedia) Cardiolipin biosynthesis occurs mainly in the mitochondria, but there also exists an alternative synthesis route for CDP-diacylglycerol that takes place in the endoplasmic reticulum. This second route may supplement this pathway. All membrane-localized enzymes are coloured dark green in the image. First, dihydroxyacetone phosphate (or glycerone phosphate) from glycolysis is used by the cytosolic enzyme glycerol-3-phosphate dehydrogenase [NAD(+)] to synthesize sn-glycerol 3-phosphate. Second, the mitochondrial outer membrane enzyme glycerol-3-phosphate acyltransferase esterifies an acyl-group to the sn-1 position of sn-glycerol 3-phosphate to form 1-acyl-sn-glycerol 3-phosphate (lysophosphatidic acid or LPA). Third, the enzyme 1-acyl-sn-glycerol-3-phosphate acyltransferase converts LPA into phosphatidic acid (PA or 1,2-diacyl-sn-glycerol 3-phosphate) by esterifying an acyl-group to the sn-2 position of the glycerol backbone. PA is then transferred to the inner mitochondrial membrane to continue cardiolipin synthesis. Fourth, magnesium-dependent phosphatidate cytidylyltransferase catalyzes the conversion of PA into CDP-diacylglycerol. Fifth, CDP-diacylglycerol--glycerol-3-phosphate 3-phosphatidyltransferase synthesizes phosphatidylglycerophosphate (PGP). Sixth, phosphatidylglycerophosphatase and protein-tyrosine phosphatase dephosphorylates PGP to form phosphatidylglycerol (PG). Last, cardiolipin synthase catalyzes the synthesis of cardiolipin by transferring a phosphatidyl group from a second CDP-diacylglycerol to PG. It requires a divalent metal cation cofactor. Newly synthesized cardiolipins undergo remodeling, a process carried out by the enzyme tafazzin. A mutated tafazzin gene disrupts this post-synthetic remodeling and causes Barth syndrome (BTHS), an X-linked human disease (PMID: 16973164). BTHS patients seem to lack acyl specificity and consequently, many potential cardiolipin species can exist (PMID: 16226238).

## Reactions
1. NADH + Dihydroxyacetone phosphate + Hydrogen Ion => NAD + Glycerol 3-phosphate; catalyst: Glycerol-3-phosphate dehydrogenase [NAD(+)], cytoplasmic (GPD1)
2. Isotridecanoyl-CoA + Glycerol 3-phosphate => Coenzyme A + LPA(i-13:0/0:0); catalyst: Glycerol-3-phosphate acyltransferase 1, mitochondrial (GPAM)
3. LPA(i-13:0/0:0) + Isotridecanoyl-CoA => Coenzyme A + PA(i-13:0/i-13:0); catalyst: 1-acyl-sn-glycerol-3-phosphate acyltransferase epsilon (AGPAT5)
4. Cytidine triphosphate + PA(i-13:0/i-13:0) => CDP-DG(i-13:0/i-13:0) + Pyrophosphate; catalyst: Phosphatidate cytidylyltransferase 2 (CDS2); EC 2.7.7.41
5. CDP-DG(i-13:0/i-13:0) + Glycerol 3-phosphate => Cytidine monophosphate + PGP(i-13:0/i-13:0); catalyst: CDP-diacylglycerol--glycerol-3-phosphate 3-phosphatidyltransferase, mitochondrial (PGS1); EC 2.7.8.5
6. Water + PGP(i-13:0/i-13:0) => Phosphate + PG(i-13:0/i-13:0); catalyst: Phosphatidylglycerophosphatase and protein-tyrosine phosphatase 1 (PTPMT1)
7. CDP-DG(i-18:0/a-25:0) + PG(i-13:0/i-13:0) => Cytidine monophosphate + CL(i-13:0/i-13:0/i-18:0/a-25:0); catalyst: Cardiolipin synthase (CRLS1)

## Linked pathways
Glycolysis via Dihydroxyacetone phosphate

## Proteins
Phosphatidate cytidylyltransferase 2 (CDS2, O95674); Cardiolipin synthase (CRLS1, Q9UJA2); CDP-diacylglycerol--glycerol-3-phosphate 3-phosphatidyltransferase, mitochondrial (PGS1, Q32NB8); Glycerol-3-phosphate acyltransferase 1, mitochondrial (GPAM, Q9HCL2); Glycerol-3-phosphate dehydrogenase [NAD(+)], cytoplasmic (GPD1, P21695); Phosphatidylglycerophosphatase and protein-tyrosine phosphatase 1 (PTPMT1, Q8WUK0); 1-acyl-sn-glycerol-3-phosphate acyltransferase epsilon (AGPAT5, Q9NUQ2)

## Metabolites
CDP-DG(i-13:0/i-13:0); CDP-DG(i-18:0/a-25:0); CL(i-13:0/i-13:0/i-18:0/a-25:0); Coenzyme A; Cytidine monophosphate; Cytidine triphosphate; Dihydroxyacetone phosphate; Glycerol 3-phosphate; Hydrogen Ion; Isotridecanoyl-CoA; LPA(i-13:0/0:0); NAD; NADH; PA(i-13:0/i-13:0); PG(i-13:0/i-13:0); PGP(i-13:0/i-13:0); Phosphate; Pyrophosphate; Water

## References
PMID 16678169, PMID 21173190, PMID 22409430, PMID 18238778, PMID 16460752, PMID 24549054, PMID 7772607, PMID 14702039, PMID 17974005